One subsystem of Model Exported from COBRA Toolbox (emilpaulitz/PCM), a genome-scale metabolic model of Arabidopsis thaliana: 9 reactions and 28 genes.

- NADP+ + 2-C-Methyl-D-erythritol_4-phosphate <=> NADPH + H+, proton + 1-Deoxy-D-xylulose_5-phosphate in the chloroplast. 1-deoxy-D-xylulose-5-phosphate_isomeroreductase (EC 1.1.1.267), encoded by H0E87_022348 or H0E87_025810 or lcl_JACEGQ020000012.1_prot_KAH8493049.1_716 or lcl_JACEGQ020000012.1_prot_KAH8493050.1_717 or lcl_JACEGQ020000015.1_prot_KAH8486957.1_767.
- 2 H+, proton + 2 Reduced ferredoxin + [PR0101] 1-Hydroxy-2-methyl-2-butenyl_4-diphosphate => H2O, water + [PR0101] Isopentenyl_diphosphate + 2 Oxidized ferredoxin in the chloroplast. isopentenyl-diphosphate:ferredoxin oxidoreductase (EC 1.17.7.4), encoded by H0E87_008341 or H0E87_016824.
- [PR0101] Isopentenyl_diphosphate <=> Dimethylallyl_diphosphate in the chloroplast. isopentenyl-diphosphate Delta3-Delta2-isomerase (EC 5.3.3.2), encoded by H0E87_030780 or lcl_JACEGQ020000019.1_prot_KAH8480639.1_735.
- 2 H+, proton + 2 Reduced ferredoxin + [PR0101] 1-Hydroxy-2-methyl-2-butenyl_4-diphosphate => H2O, water + 2 Oxidized ferredoxin + Dimethylallyl_diphosphate in the chloroplast. dimethylallyl diphosphate:ferredoxin oxidoreductase (EC 1.17.7.4), encoded by H0E87_008341 or H0E87_016824.
- Pyruvate + H+, proton + Glyceraldehyde 3-phosphate => CO2, carbon dioxide + 1-Deoxy-D-xylulose_5-phosphate in the chloroplast. 1-deoxy-D-xylulose-5-phosphate_synthase (EC 2.2.1.7), encoded by H0E87_012400 or H0E87_014480 or H0E87_015223 or H0E87_018308 or lcl_JACEGQ020000008.1_prot_KAH8499896.1_316 or lcl_JACEGQ020000010.1_prot_KAH8495075.1_167.
- Cytidine triphosphate + H+, proton + 2-C-Methyl-D-erythritol_4-phosphate <=> Diphosphate, Pyrophosphate + 4-Cytidine_5-diphospho-2-C-methyl-D-erythritol in the chloroplast. 2-C-methyl-D-erythritol 4-phosphate cytidylyltransferase (EC 2.7.7.60), no gene assigned.
- Adenosine 5-triphosphate + 4-Cytidine_5-diphospho-2-C-methyl-D-erythritol => Adenosine 5-diphosphate + H+, proton + 2-Phospho-4-cytidine_5-diphospho-2-C-methyl-D-erythritol in the chloroplast. CDP-ME_kinase (EC 2.7.1.148), encoded by H0E87_001836 or H0E87_017997.
- H+, proton + 2 Reduced ferredoxin + 2-C-Methyl-D-erythritol 2 4-cyclodiphosphate => H2O, water + 2 Oxidized ferredoxin + [PR0101] 1-Hydroxy-2-methyl-2-butenyl_4-diphosphate in the chloroplast. (E)-4-hydroxy-3-methylbut-2-enyl-diphosphate synthase (EC 1.17.7.1), encoded by lcl_JACEGQ020000004.1_prot_KAH8510120.1_294 or lcl_JACEGQ020000004.1_prot_KAH8510121.1_295 or lcl_JACEGQ020000004.1_prot_KAH8510122.1_296 or lcl_JACEGQ020000009.1_prot_KAH8499391.1_1706 or lcl_JACEGQ020000009.1_prot_KAH8499392.1_1707 or lcl_JACEGQ020000009.1_prot_KAH8499393.1_1708 or lcl_JACEGQ020000009.1_prot_KAH8499394.1_1709.
- 2-Phospho-4-cytidine_5-diphospho-2-C-methyl-D-erythritol => Cytidine 5-monophosphate + 2-C-Methyl-D-erythritol 2 4-cyclodiphosphate in the chloroplast. 2-Phospho-4-(cytidine 5'-diphospho)-2-C-methyl-D-erythritol CMP-lyase (cyclizing) (EC 4.6.1.12), encoded by H0E87_002880 or H0E87_006591 or lcl_JACEGQ020000001.1_prot_KAH8522033.1_4001 or lcl_JACEGQ020000003.1_prot_KAH8513368.1_1053.

Subsystem: MetaCyc:methylerythritol phosphate pathway II